EMBL GEMs Corynebacterium tuscaniense DNF00037: Vitamins and Cofactor Biosynthesis
Organism: Corynebacterium tuscaniense DNF00037
3 reactions and 3 genes.
The model file names no subsystems; reactions are grouped by the subsystem or pathway that their identifiers have in BiGG, VMH, KEGG or MetaCyc, so a group may be only a fragment of its pathway.

1. Acyl Carrier Protein Synthase, EC 3.6.1.-
   CoA + H2O → 2 H+ + Pantetheine 4'-phosphate + Adenosine 3',5'-bisphosphate  (cytosol)
   Genes: WP_052092647.1

2. 2C-methyl-D-erythritol 2,4 cyclodiphosphate dehydratase
   2-C-methyl-D-erythritol 2,4-cyclodiphosphate + H+ + Ferredoxin (reduced form 4:2) → 1-hydroxy-2-methyl-2-(E)-butenyl 4-diphosphate + H2O + Ferredoxin (oxidized form 4:2)  (cytosol)
   Genes: WP_034661548.1

3. Phosphopantothenate-cysteine ligase, EC 6.3.2.5
   D-4'-Phosphopantothenate + CTP + L-Cysteine → N-((R)-4-Phosphopantothenoyl)-L-cysteine + CDP + H+ + Phosphate  (cytosol)
   Genes: WP_084576536.1